One subsystem of phaeogem Ectocarpus sp3 FEMALE, a genome-scale metabolic model of Ectocarpus: 6 reactions and 10 genes.

- 31-norcycloartenol => 4α,14α-dimethyl-5α-cholesta-8,24-dien-3β-ol in the cytosol. cycloeucalenol lyase (cyclopropane-decyclizing), encoded by Ecto_sp3_F_contig3502_9898_1.
- 3 dioxygen + 3 a reduced [NADPH-hemoprotein reductase] + 4α,14α-dimethyl-5α-cholesta-8,24-dien-3β-ol => 4 H2O + 3 an oxidized [NADPH-hemoprotein reductase] + H+ + 4α-methyl-5α-cholesta-8,14,24-trien-3β-ol + formate in the cytosol. sterol,NADPH:oxygen oxidoreductase (14-methyl cleaving), encoded by Ecto_sp3_F_contig598_13924_1.
- 4α-methyl-5α-cholesta-8,14,24-trien-3β-ol + NADPH + H+ => 4α-methyl-zymosterol + NADP+ in the cytosol. sterol,NADPH:oxygen oxidoreductase (14-methyl cleaving), encoded by (Ecto_sp3_F_contig193_5635_1) or (Ecto_sp3_F_contig1301_2324_1) or (Ecto_sp3_F_contig50533_12574_1).
- 4α-methyl-zymosterol + 3 dioxygen + 6 a ferrocytochrome b5 + 5 H+ => 4α-carboxy-5α-cholesta-8,24-dien-3β-ol + 6 a ferricytochrome b5 + 4 H2O in the cytosol. 4-methylsterol monooxygenase, encoded by Ecto_sp3_F_contig25806_7758_1 and Ecto_sp3_F_contig17419_4806_1.
- 5α-cholesta-7,24-dien-3β-ol + 2 a ferrocytochrome b5 + dioxygen + 2 H+ => 7-dehydrodesmosterol + 2 a ferricytochrome b5 + 2 H2O in the cytosol. RXN-11887, encoded by Ecto_sp3_F_contig66_14662_1.
- 7-dehydrodesmosterol + NADPH + H+ => desmosterol + NADP+ in the cytosol. RXN66-27, encoded by (Ecto_sp3_F_contig1306_2348_1) or (Ecto_sp3_F_contig455_11716_1).

Genes: Ecto_sp3_F_contig3502_9898_1, Ecto_sp3_F_contig193_5635_1, Ecto_sp3_F_contig1301_2324_1, Ecto_sp3_F_contig50533_12574_1, Ecto_sp3_F_contig598_13924_1, Ecto_sp3_F_contig66_14662_1, Ecto_sp3_F_contig25806_7758_1, Ecto_sp3_F_contig17419_4806_1, Ecto_sp3_F_contig1306_2348_1, Ecto_sp3_F_contig455_11716_1

Subsystem: cholesterol biosynthesis (diatoms)